Path2Models BMID000000141743: Biosynthesis of siderophore group nonribosomal peptides
Organism: Klebsiella oxytoca (strain ATCC 8724 / DSM 4798 / JCM 20051 / NBRC 3318 / NRRL B-199 / KCTC 1686)
4 reactions and 12 genes.
The model assigns no subsystems; reactions are grouped by the KEGG pathway of their KEGG reaction, so a group may be only a fragment of its pathway. Arrows are two-way because the pipeline did not curate directions.

1. chorismate hydroxymutase, EC 5.4.4.2, 5.4.99.6
   chorismate(2-) <=> isochorismate(2-)  (intracellular)
   Genes: KOX_13950 or KOX_26285 or KOX_20605 or MetaCyc_GH6O_2840_MONOMER or MetaCyc_GH6O_5322_MONOMER

2. isochorismate pyruvate-lyase (salicylate-forming), EC 4.2.99.21
   pyruvate + salicylate <=> isochorismate(2-)  (intracellular)
   Genes: KOX_16850 or KOX_20605

3. Isochorismate pyruvate-hydrolase, EC 3.3.2.1
   H2O + isochorismate(2-) <=> 2,3-dihydroxy-2,3-dihydrobenzoate + pyruvate  (intracellular)
   Genes: KOX_13960 or MetaCyc_GH6O_2516_MONOMER or MetaCyc_GH6O_2842_MONOMER or MetaCyc_GH6O_3461_MONOMER

4. 2,3-dihydro-2,3-dihydroxybenzoate:NAD+ oxidoreductase, EC 1.3.1.28
   H(+) + NADH(2-) + 2,3-dihydroxybenzoate <=> 2,3-dihydroxy-2,3-dihydrobenzoate + NAD(+)  (intracellular)
   Genes: KOX_13965 or MetaCyc_GH6O_2843_MONOMER